P1_H8 (Mvgnu/glyclact): Cell Envelope Biosynthesis
Organism: an organism or community that the file does not name
51 reactions and 34 genes.
The model file names no subsystems; reactions are grouped by the subsystem or pathway that their identifiers have in BiGG, VMH, KEGG or MetaCyc, so a group may be only a fragment of its pathway.

1. 3-hydroxyacyl-[acyl-carrier-protein] dehydratase (n-C8:0), EC 2.3.1.-, 2.3.1.85, 2.3.1.86, 4.2.1.58, 4.2.1.59, 4.2.1.61
   (R)-3-Hydroxyoctanoyl-[acyl-carrier protein] → H2O + Trans-Oct-2-enoyl-[acyl-carrier protein]  (cytosol)
   Genes: BDPDOBOL_01528 or BDPDOBOL_02878 or BDPDOBOL_03069

2. Enoyl-[acyl-carrier-protein] reductase (NADH) (n-C8:0), EC 2.3.1.-
   H+ + NADH + Trans-Oct-2-enoyl-[acyl-carrier protein] → NAD+ + Octanoyl-ACP (n-C8:0ACP)  (cytosol)
   Genes: BDPDOBOL_00652

3. Fatty-acyl-ACP hydrolase, EC 3.1.2.21
   H2O + Octanoyl-ACP (n-C8:0ACP) → Acyl carrier protein + H+ + Octanoate (n-C8:0)  (cytosol)
   Genes: BDPDOBOL_02188

4. Acyl-[acyl-carrier-protein] synthetase  (n-C14:1), EC 6.2.1.20
   Acyl carrier protein + ATP + Tetradecenoate (n-C14:1) → AMP + Diphosphate + Cis-tetradec-7-enoyl-[acyl-carrier protein] (n-C14:1)  (cytosol)
   Genes: BDPDOBOL_02467 or (BDPDOBOL_01384 and BDPDOBOL_02467)

5. Fatty-acyl-ACP hydrolase, EC 3.1.2.14
   H2O + Cis-tetradec-7-enoyl-[acyl-carrier protein] (n-C14:1) → Acyl carrier protein + H+ + Tetradecenoate (n-C14:1)  (cytosol)
   Genes: BDPDOBOL_02188

6. Acyl-[acyl-carrier-protein] synthetase  (n-C16:1)
   Acyl carrier protein + ATP + Hexadecenoate (n-C16:1) → AMP + Cis-hexadec-9-enoyl-[acyl-carrier protein] (n-C16:1) + Diphosphate  (cytosol)
   Genes: BDPDOBOL_02467 or (BDPDOBOL_01384 and BDPDOBOL_02467)

7. Fatty-acyl-ACP hydrolase, EC 3.1.2.14
   H2O + Cis-hexadec-9-enoyl-[acyl-carrier protein] (n-C16:1) → Acyl carrier protein + H+ + Hexadecenoate (n-C16:1)  (cytosol)
   Genes: BDPDOBOL_02188

8. Acyl-[acyl-carrier-protein] synthetase  (n-C12:0), EC 6.2.1.
   Acyl carrier protein + ATP + Dodecanoate (n-C12:0) → AMP + Dodecanoyl-ACP (n-C12:0ACP) + Diphosphate  (cytosol)
   Genes: BDPDOBOL_02467 or (BDPDOBOL_01384 and BDPDOBOL_02467)

9. Fatty-acyl-ACP hydrolase, EC 3.1.2.21
   Dodecanoyl-ACP (n-C12:0ACP) + H2O → Acyl carrier protein + Dodecanoate (n-C12:0) + H+  (cytosol)
   Genes: BDPDOBOL_02188

10. Acyl-[acyl-carrier-protein] synthetase  (n-C8:0), EC 6.2.1.
   Acyl carrier protein + ATP + Octanoate (n-C8:0) → AMP + Octanoyl-ACP (n-C8:0ACP) + Diphosphate  (cytosol)
   Genes: BDPDOBOL_02467 or (BDPDOBOL_01384 and BDPDOBOL_02467)

11. Enoyl-[acyl-carrier-protein] reductase (NADPH) (n-C8:0), EC 2.3.1.86
   H+ + NADPH + Trans-Oct-2-enoyl-[acyl-carrier protein] → NADP+ + Octanoyl-ACP (n-C8:0ACP)  (cytosol)
   Genes: BDPDOBOL_00652

12. D-alanine-D-alanine ligase (reversible), EC 6.3.2.4
   2 D-Alanine + ATP ⇌ ADP + D-Alanyl-D-alanine + H+ + Phosphate  (cytosol)
   Genes: BDPDOBOL_01611 or BDPDOBOL_01612 or BDPDOBOL_02214

13. UDP-N-acetylmuramoyl-L-alanyl-D-glutamyl-meso-2,6-diaminopimeloyl-D-alanyl-D-alanine synthetase, EC 6.3.2.10
   D-Alanyl-D-alanine + ATP + UDP-N-acetylmuramoyl-L-alanyl-D-gamma-glutamyl-meso-2,6-diaminopimelate → ADP + H+ + Phosphate + UDP-N-acetylmuramoyl-L-alanyl-D-glutamyl-meso-2,6-diaminopimeloyl-D-alanyl-D-alanine  (cytosol)
   Genes: BDPDOBOL_01618

14. Phospho-N-acetylmuramoyl-pentapeptide-transferase (meso-2,6-diaminopimelate), EC 2.7.8.13
   Undecaprenyl phosphate + UDP-N-acetylmuramoyl-L-alanyl-D-glutamyl-meso-2,6-diaminopimeloyl-D-alanyl-D-alanine → Undecaprenyl-diphospho-N-acetylmuramoyl-L-alanyl-D-glutamyl-meso-2,6-diaminopimeloyl-D-alanyl-D-alanine + UMP  (cytosol)
   Genes: BDPDOBOL_01617

15. UDP-N-acetylglucosamine-N-acetylmuramyl-(pentapeptide)pyrophosphoryl-undecaprenol N-acetylglucosamine transferase, EC 2.4.1.227
   UDP-N-acetyl-D-glucosamine + Undecaprenyl-diphospho-N-acetylmuramoyl-L-alanyl-D-glutamyl-meso-2,6-diaminopimeloyl-D-alanyl-D-alanine → H+ + Undecaprenyl-diphospho-N-acetylmuramoyl-(N-acetylglucosamine)-L-ala-D-glu-meso-2,6-diaminopimeloyl-D-ala-D-ala + UDP  (cytosol)
   Genes: BDPDOBOL_01614

16. Fatty-acid-CoA ligase (decanoate transport via vectoral Co-A coupling)
   ATP [cytosol] + CoA [cytosol] + Decanoate (n-C10:0) [periplasm] + H+ [periplasm] → AMP [cytosol] + Decanoyl-CoA (n-C10:0CoA) [cytosol] + H+ [cytosol] + Diphosphate [cytosol]
   Genes: BDPDOBOL_00487

17. Fatty-acid-CoA thioesterase (decanoate), EC 3.1.2.2
   Decanoyl-CoA (n-C10:0CoA) + H2O → CoA + Decanoate (n-C10:0) + H+  (cytosol)
   Genes: BDPDOBOL_02132

18. Fatty-acid-CoA ligase (dodecanoate transport via vectoral Co-A coupling)
   ATP [cytosol] + CoA [cytosol] + Dodecanoate (n-C12:0) [periplasm] + H+ [periplasm] → AMP [cytosol] + Dodecanoyl-CoA (n-C12:0CoA) [cytosol] + H+ [cytosol] + Diphosphate [cytosol]
   Genes: BDPDOBOL_00487

19. Fatty-acid-CoA thioesterase (dodecanoate), EC 3.1.2.2
   Dodecanoyl-CoA (n-C12:0CoA) + H2O → CoA + Dodecanoate (n-C12:0) + H+  (cytosol)
   Genes: BDPDOBOL_02132

20. Fatty-acid-CoA ligase (tetradecanoate transport via vectoral Co-A coupling)
   ATP [cytosol] + CoA [cytosol] + H+ [periplasm] + Tetradecanoate (n-C14:0) [periplasm] → AMP [cytosol] + H+ [cytosol] + Diphosphate [cytosol] + Tetradecanoyl-CoA (n-C14:0CoA) [cytosol]
   Genes: BDPDOBOL_00487

21. Fatty-acid-CoA thioesterase (tetradecanoate), EC 3.1.2.2
   H2O + Tetradecanoyl-CoA (n-C14:0CoA) → CoA + H+ + Tetradecanoate (n-C14:0)  (cytosol)
   Genes: BDPDOBOL_00611 or BDPDOBOL_02132

22. Fatty-acid-CoA ligase (tetradecenoate transport via vectoral Co-A coupling)
   ATP [cytosol] + CoA [cytosol] + H+ [periplasm] + Tetradecenoate (n-C14:1) [periplasm] → AMP [cytosol] + H+ [cytosol] + Diphosphate [cytosol] + Tetradecenoyl-CoA (n-C14:1CoA) [cytosol]
   Genes: BDPDOBOL_00487

23. Fatty-acid-CoA thioesterase (tetradecenoate)
   H2O + Tetradecenoyl-CoA (n-C14:1CoA) → CoA + H+ + Tetradecenoate (n-C14:1)  (cytosol)
   Genes: BDPDOBOL_02132

24. Fatty-acid-CoA ligase (hexadecanoate transport via vectoral Co-A coupling)
   ATP [cytosol] + CoA [cytosol] + H+ [periplasm] + Hexadecanoate (n-C16:0) [periplasm] → AMP [cytosol] + H+ [cytosol] + Palmitoyl-CoA (n-C16:0CoA) [cytosol] + Diphosphate [cytosol]
   Genes: BDPDOBOL_00487

25. Fatty-acid-CoA thioesterase (hexadecanoate), EC 3.1.2.2, 3.1.2.22
   H2O + Palmitoyl-CoA (n-C16:0CoA) → CoA + H+ + Hexadecanoate (n-C16:0)  (cytosol)
   Genes: BDPDOBOL_00611 or BDPDOBOL_02132

26. Fatty-acid-CoA ligase (hexadecenoate transport via vectoral Co-A coupling)
   ATP [cytosol] + CoA [cytosol] + H+ [periplasm] + Hexadecenoate (n-C16:1) [periplasm] → AMP [cytosol] + H+ [cytosol] + Hexadecenoyl-CoA (n-C16:1CoA) [cytosol] + Diphosphate [cytosol]
   Genes: BDPDOBOL_00487

27. Fatty-acid-CoA thioesterase (hexadecenoate)
   H2O + Hexadecenoyl-CoA (n-C16:1CoA) → CoA + H+ + Hexadecenoate (n-C16:1)  (cytosol)
   Genes: BDPDOBOL_00611 or BDPDOBOL_02132

28. Fatty-acid-CoA ligase (octadecanoate transport via vectoral Co-A coupling)
   ATP [cytosol] + CoA [cytosol] + H+ [periplasm] + Octadecanoate (n-C18:0) [periplasm] → AMP [cytosol] + H+ [cytosol] + Diphosphate [cytosol] + Stearoyl-CoA (n-C18:0CoA) [cytosol]
   Genes: BDPDOBOL_00487

29. Fatty-acid-CoA thioesterase (octadecanoate), EC 3.1.2.2
   H2O + Stearoyl-CoA (n-C18:0CoA) → CoA + H+ + Octadecanoate (n-C18:0)  (cytosol)
   Genes: BDPDOBOL_02132

30. Fatty-acid-CoA ligase (octadecenoate transport via vectoral Co-A coupling)
   ATP [cytosol] + CoA [cytosol] + H+ [periplasm] + Octadecenoate (n-C18:1) [periplasm] → AMP [cytosol] + H+ [cytosol] + Octadecenoyl-CoA (n-C18:1CoA) [cytosol] + Diphosphate [cytosol]
   Genes: BDPDOBOL_00487

31. Fatty-acid-CoA thioesterase (octadecenoate)
   H2O + Octadecenoyl-CoA (n-C18:1CoA) → CoA + H+ + Octadecenoate (n-C18:1)  (cytosol)
   Genes: BDPDOBOL_02132

32. Fatty-acid-CoA ligase (hexanoate transport via vectoral Co-A coupling)
   ATP [cytosol] + CoA [cytosol] + H+ [periplasm] + Hexanoate (n-C6:0) [periplasm] → AMP [cytosol] + H+ [cytosol] + Hexanoyl-CoA (n-C6:0CoA) [cytosol] + Diphosphate [cytosol]
   Genes: BDPDOBOL_00487

33. Fatty-acid-CoA thioesterase (hexanoate)
   H2O + Hexanoyl-CoA (n-C6:0CoA) → CoA + H+ + Hexanoate (n-C6:0)  (cytosol)
   Genes: BDPDOBOL_02132

34. Fatty-acid-CoA ligase (octanoate transport via vectoral Co-A coupling)
   ATP [cytosol] + CoA [cytosol] + H+ [periplasm] + Octanoate (n-C8:0) [periplasm] → AMP [cytosol] + H+ [cytosol] + Octanoyl-CoA (n-C8:0CoA) [cytosol] + Diphosphate [cytosol]
   Genes: BDPDOBOL_00487

35. Fatty-acid-CoA thioesterase (octanoate)
   H2O + Octanoyl-CoA (n-C8:0CoA) → CoA + H+ + Octanoate (n-C8:0)  (cytosol)
   Genes: BDPDOBOL_02132

36. Glucosamine-1-phosphate N-acetyltransferase, EC 2.3.1.157, 2.3.1.4
   Acetyl-CoA + D-Glucosamine 1-phosphate → N-Acetyl-D-glucosamine 1-phosphate + CoA + H+  (cytosol)
   Genes: BDPDOBOL_02791

37. UDP-N-acetylglucosamine diphosphorylase, EC 2.7.7.23
   N-Acetyl-D-glucosamine 1-phosphate + H+ + UTP → Diphosphate + UDP-N-acetyl-D-glucosamine  (cytosol)
   Genes: BDPDOBOL_02791

38. UDP-N-acetylglucosamine 1-carboxyvinyltransferase, EC 2.5.1.7
   Phosphoenolpyruvate + UDP-N-acetyl-D-glucosamine → Phosphate + UDP-N-acetyl-3-O-(1-carboxyvinyl)-D-glucosamine  (cytosol)
   Genes: BDPDOBOL_01011

39. UDP-N-acetylenolpyruvoylglucosamine reductase, EC 1.3.1.98
   H+ + NADPH + UDP-N-acetyl-3-O-(1-carboxyvinyl)-D-glucosamine → NADP+ + UDP-N-acetylmuramate  (cytosol)
   Genes: BDPDOBOL_02818

40. UDP-N-acetylmuramoyl-L-alanine synthetase, EC 6.3.2.8
   L-Alanine + ATP + UDP-N-acetylmuramate → ADP + H+ + Phosphate + UDP-N-acetylmuramoyl-L-alanine  (cytosol)
   Genes: BDPDOBOL_01613

41. UDP-N-acetylmuramoyl-L-alanyl-D-glutamate synthetase, EC 6.3.2.9
   ATP + D-Glutamate + UDP-N-acetylmuramoyl-L-alanine → ADP + H+ + Phosphate + UDP-N-acetylmuramoyl-L-alanyl-D-glutamate  (cytosol)
   Genes: BDPDOBOL_01616

42. UDP-N-acetylmuramoyl-L-alanyl-D-glutamyl-meso-2,6-diaminopimelate synthetase, EC 6.3.2.13
   Meso-2,6-Diaminoheptanedioate + ATP + UDP-N-acetylmuramoyl-L-alanyl-D-glutamate → ADP + H+ + Phosphate + UDP-N-acetylmuramoyl-L-alanyl-D-gamma-glutamyl-meso-2,6-diaminopimelate  (cytosol)
   Genes: BDPDOBOL_01619

43. UTP-glucose-1-phosphate uridylyltransferase (irreversible), EC 2.7.7.64, 2.7.7.9
   D-Glucose 1-phosphate + H+ + UTP → Diphosphate + UDPglucose  (cytosol)
   Genes: BDPDOBOL_00592 or (BDPDOBOL_00253 and BDPDOBOL_00592)

44. Glutamine-fructose-6-phosphate transaminase, EC 2.6.1.16
   D-Fructose 6-phosphate + L-Glutamine → D-Glucosamine 6-phosphate + L-Glutamate  (cytosol)
   Genes: BDPDOBOL_02790

45. Phosphoglucosamine mutase, EC 5.4.2.10
   D-Glucosamine 1-phosphate ⇌ D-Glucosamine 6-phosphate  (cytosol)
   Genes: BDPDOBOL_01027

46. Glutamate racemase, EC 5.1.1.3
   D-Glutamate ⇌ L-Glutamate  (cytosol)
   Genes: BDPDOBOL_04142

47. Myo-inositol 1-phosphatase, EC 3.1.3.25
   H2O + 1D-myo-Inositol 1-phosphate → Myo-Inositol + Phosphate  (cytosol)
   Genes: BDPDOBOL_03248

48. Undecaprenyl-diphosphatase
   H2O + Undecaprenyl diphosphate → H+ + Phosphate + Undecaprenyl phosphate  (cytosol)
   Genes: BDPDOBOL_00640 or BDPDOBOL_01141 or BDPDOBOL_03176

49. GDP-mannose mannosyl hydrolase
   GDP-D-mannose + H2O → GDP + H+ + D-Mannose  (cytosol)
   Genes: BDPDOBOL_00243

50. GDP-mannose phyrophosphatase, EC 3.6.1.-, 3.6.1.21
   GDP-D-mannose + H2O → GMP + 2 H+ + D-Mannose 1-phosphate  (cytosol)
   Genes: BDPDOBOL_03313

51. Mannose-1-phosphate guanylyltransferase (GDP), EC 2.7.7.22
   GDP + H+ + D-Mannose 1-phosphate → GDP-D-mannose + Phosphate  (cytosol)
   Genes: BDPDOBOL_00245